pso_input (HerbertYao/algal-pcFBA): Reactions with no subsystem (part 2 of 32)
Organism: Chlamydomonas reinhardtii
10918 reactions and 379 genes.

reaction | equation | compartment | EC | gene rule | PMID
@Chl_RETACIH_s_chl | H2O [compartment S] + vitae [compartment S] + 4.2735 enzyme_@Chl_RETACIH_s_chl → H+ [compartment S] + rol11c [compartment S] + ac [compartment S] + 4.2735 enzyme_@Chl_RETACIH_s_chl_rev | several | - | Cre02.g073900.t1.1 | -
@Chl_CRETINOLOR1_s_chl | NAD+ + rol11c → H+ + NADH + ral11c | compartment S | - | - | -
@Chl_RHODOPSINRT_s_chl | 2 H+ [compartment S] + ral11c [compartment S] + 4.2735 enzyme_@Chl_RHODOPSINRT_s_chl → H2O [compartment S] + rsn [compartment S] + 4.2735 enzyme_@Chl_RHODOPSINRT_s_chl_rev | several | - | Cre14.g611300.t1.1 or Cre02.g074150.t1.1 or Cre02.g085257.t1.2 or Cre11.g467678.t1.1 | -
@Chl_RHODOPSINI_s_chl | 1.6 photon [compartment S] + rsn [compartment S] + 4.2735 enzyme_@Chl_RHODOPSINI_s_chl → brsn [compartment S] + 4.2735 enzyme_@Chl_RHODOPSINI_s_chl_rev | several | - | Cre14.g611300.t1.1 or Cre02.g074150.t1.1 or Cre02.g085257.t1.2 or Cre11.g467678.t1.1 | -
@Chl_BATHORHODOPSINI_s_chl | brsn [compartment S] + 4.2735 enzyme_@Chl_BATHORHODOPSINI_s_chl → lrsn [compartment S] + 4.2735 enzyme_@Chl_BATHORHODOPSINI_s_chl_rev | several | - | Cre14.g611300.t1.1 or Cre02.g074150.t1.1 or Cre02.g085257.t1.2 or Cre11.g467678.t1.1 | -
@Chl_LUMIRHODOPSINI_s_chl | lrsn [compartment S] + 4.2735 enzyme_@Chl_LUMIRHODOPSINI_s_chl → mrsn [compartment S] + 4.2735 enzyme_@Chl_LUMIRHODOPSINI_s_chl_rev | several | - | Cre14.g611300.t1.1 or Cre02.g074150.t1.1 or Cre02.g085257.t1.2 or Cre11.g467678.t1.1 | -
@Chl_METARHODOPSINH_s_chl | mrsn [compartment S] + H2O [compartment S] + 4.2735 enzyme_@Chl_METARHODOPSINH_s_chl → 2 H+ [compartment S] + ral [compartment S] + 4.2735 enzyme_@Chl_METARHODOPSINH_s_chl_rev | several | - | Cre14.g611300.t1.1 or Cre02.g074150.t1.1 or Cre02.g085257.t1.2 or Cre11.g467678.t1.1 | -
@Chl_TRETINOLOR2_s_chl | H+ + NADPH + ral → NADP+ + rol | compartment S | - | - | -
@Chl_RETINOLSAT_s_chl | H+ [compartment S] + NADPH [compartment S] + rol [compartment S] + 4.2735 enzyme_@Chl_RETINOLSAT_s_chl → NADP+ [compartment S] + dhrol [compartment S] + 4.2735 enzyme_@Chl_RETINOLSAT_s_chl_rev | several | - | Cre09.g407200.t1.2 or Cre16.g651923.t1.2 or Cre16.g674950.t1.2 | -
@Chl_TRETINOLPMTACT_s_chl | rol [compartment S] + c160coa [compartment S] + 4.2735 enzyme_@Chl_TRETINOLPMTACT_s_chl → CoA [compartment S] + rylp [compartment S] + 4.2735 enzyme_@Chl_TRETINOLPMTACT_s_chl_rev | several | - | Cre03.g205050.t1.2 or Cre06.g299050.t1.2 or Cre09.g386912.t1.1 or Cre12.g557750.t1.1 | -
@Chl_RETPALMIH_s_chl | H2O [compartment S] + rylp [compartment S] + 4.2735 enzyme_@Chl_RETPALMIH_s_chl → H+ [compartment S] + rol11c [compartment S] + c160 [compartment S] + 4.2735 enzyme_@Chl_RETPALMIH_s_chl_rev | several | - | Cre02.g073900.t1.1 | -
@Chl_CRETINOLOR2_s_chl | rol11c + NADP+ → H+ + ral11c + NADPH | compartment S | - | - | -
@Chl_CRETINOLPMTACT_s_chl | rol11c [compartment S] + c160coa [compartment S] + 4.2735 enzyme_@Chl_CRETINOLPMTACT_s_chl → CoA [compartment S] + ryl11cp [compartment S] + 4.2735 enzyme_@Chl_CRETINOLPMTACT_s_chl_rev | several | - | Cre03.g205050.t1.2 or Cre06.g299050.t1.2 or Cre09.g386912.t1.1 or Cre12.g557750.t1.1 | -
@Chl_R03049_s_chl | ryl11cp + H2O → rol11c + c160 | compartment S | - | - | -
R09747_h_chl: CrtZ | 2 H+ + 4 fdxr + 2 O2 + bcar → 4 fdxo + 2 H2O + zx | H | - | - | -
NanoG1689_chl | 2 H+ + 2 NADH + 2 O2 + lyc → 2 H2O + 2 NAD+ + zx | H | - | - | -
R07512_h_chl: rxn07343 | 7979tclyc ⇌ lyc | H | - | - | -
NanoG1400_chl | pq [H] + tpf [H] + 4.2735 enzyme_NanoG1400_chl ⇌ pqh2 [H] + zcar [H] + 4.2735 enzyme_NanoG1400_chl_rev | several | - | Cre12.g509650.t1.2 or Cre07.g314150.t1.2 | -
NanoG1403_chl | 2 pqh2 [H] + 7979tclyc [H] + 4.2735 enzyme_NanoG1403_chl ⇌ 2 pq [H] + 99dczcar [H] + 4.2735 enzyme_NanoG1403_chl_rev | several | - | Cre07.g314150.t1.2 | -
NanoG1606_chl | pq [H] + 99dczcar [H] + 4.2735 enzyme_NanoG1606_chl → pqh2 [H] + 799cns [H] + 4.2735 enzyme_NanoG1606_chl_rev | several | - | Cre07.g314150.t1.2 | -
NanoG1607_chl | pq [H] + 799cns [H] + 4.2735 enzyme_NanoG1607_chl → pqh2 [H] + 7979tclyc [H] + 4.2735 enzyme_NanoG1607_chl_rev | several | - | Cre07.g314150.t1.2 | -
NanoG1404_chl | O2 + pqh2 + zcar ⇌ 2 H2O + pq + norsp | H | - | - | -
NanoG1421_chl | 2 dgernyldp [H] + 4.2735 enzyme_NanoG1421_chl → 2 Diphosphate [H] + 15cp [H] + 4.2735 enzyme_NanoG1421_chl_rev | several | - | Cre02.g095092.t1.1 | -
NanoG1424_chl | 3 H+ [H] + 3 NADPH [H] + dgernyldp [H] + 4.2735 enzyme_NanoG1424_chl ⇌ 3 NADP+ [H] + pdp [H] + 4.2735 enzyme_NanoG1424_chl_rev | several | - | Cre01.g050950.t1.2 | -
NanoG1104_chl | H+ [H] + pdp [H] + hgentis [H] + 4.2735 enzyme_NanoG1104_chl → CO2 [H] + Diphosphate [H] + mpq [H] + 4.2735 enzyme_NanoG1104_chl_rev | several | - | Cre06.g283750.t1.2 | -
NanoG1437_chl | ipdp [H] + grdp [H] + 4.2735 enzyme_NanoG1437_chl → Diphosphate [H] + fardp [H] + 4.2735 enzyme_NanoG1437_chl_rev | several | - | Cre03.g207700.t1.1 or Cre12.g484200.t1.2 | -
NanoG1439_chl | 2ipdp [H] + ipdp [H] + 4.2735 enzyme_NanoG1439_chl → Diphosphate [H] + grdp [H] + 4.2735 enzyme_NanoG1439_chl_rev | several | - | Cre12.g511700.t1.2 or Cre12.g484200.t1.2 | -
NanoG1432_chl | H+ [H] + NADPH [H] + hmbd [H] + 4.2735 enzyme_NanoG1432_chl → H2O [H] + NADP+ [H] + 2ipdp [H] + 4.2735 enzyme_NanoG1432_chl_rev | several | - | Cre08.g372950.t1.2 | -
NanoG1372_chl | L-Alanine [H] + malsa [H] + 4.2735 enzyme_NanoG1372_chl ⇌ pyr [H] + ala__b [H] + 4.2735 enzyme_NanoG1372_chl_rev | several | - | Cre06.g278163.t1.1 | -
Tr_PYRt_h_chl | pyr [H] + Sodium [E] → Sodium [H] + pyr [E] | several | - | - | -
Tr_pyr[h]-[H] | Pyruvate [cytosol] ⇌ pyr [E] | several | - | - | -
NanoG0124_chl | H2O [H] + phom [H] + 4.2735 enzyme_NanoG0124_chl → Phosphate [H] + L-Threonine [H] + 4.2735 enzyme_NanoG0124_chl_rev | several | - | Cre07.g334851.t1.1 or Cre12.g492650.t1.2 or Cre04.g223800.t2.1 or Cre02.g082200.t1.1 | -
NanoG0131_chl | L-Threonine [H] + 4.2735 enzyme_NanoG0131_chl → H+ [H] + Ammonia [H] + 2-Oxobutanoate [H] + 4.2735 enzyme_NanoG0131_chl_rev | several | - | Cre02.g073200.t1.2 | -
NanoG0140_chl | L-Threonine [H] + 4.2735 enzyme_NanoG0140_chl → gly [H] + Acetaldehyde [H] + 4.2735 enzyme_NanoG0140_chl_rev | several | - | Cre10.g423550.t1.1 | -
NanoG0188_chl | NAD+ [H] + CoA [H] + Acetaldehyde [H] + 4.2735 enzyme_NanoG0188_chl → H+ [H] + NADH [H] + Acetyl-CoA [H] + 4.2735 enzyme_NanoG0188_chl_rev | several | - | Cre08.g381702.t1.1 | -
NanoG0802_chl | ATP C10H12N5O13P3 [H] + Acetyl-CoA [H] + hco3 [H] + 4.2735 enzyme_NanoG0802_chl → H+ [H] + ADP C10H12N5O10P2 [H] + Phosphate [H] + Malonyl CoA C24H33N7O19P3S [H] + 4.2735 enzyme_NanoG0802_chl_rev | several | - | Cre03.g181200.t1.2 | -
NanoG0771_chl | H+ [H] + Malonyl CoA C24H33N7O19P3S [H] + c160acp [H] + 4.2735 enzyme_NanoG0771_chl → CO2 [H] + CoA [H] + osacp [H] + 4.2735 enzyme_NanoG0771_chl_rev | several | - | Cre17.g726800.t1.2 or Cre07.g335300.t1.2 | -
NanoG0793_chl | H+ [H] + NADPH [H] + osacp [H] + 4.2735 enzyme_NanoG0793_chl → NADP+ [H] + 3hsoacp [H] + 4.2735 enzyme_NanoG0793_chl_rev | several | - | Cre16.g675450.t2.1 or Cre03.g172000.t1.2 or Cre03.g172000.t1.2 or Cre03.g172000.t1.2 or Cre17.g702750.t1.2 or Cre07.g325725.t1.1 | -
NanoG0746_chl | 3hsoacp [H] + 4.2735 enzyme_NanoG0746_chl → H2O [H] + o2enacp [H] + 4.2735 enzyme_NanoG0746_chl_rev | several | - | Cre03.g208050.t1.2 | -
NanoG0735_chl | H+ [H] + NADH [H] + o2enacp [H] + 4.2735 enzyme_NanoG0735_chl → NAD+ [H] + c180acp [H] + 4.2735 enzyme_NanoG0735_chl_rev | several | - | Cre06.g294950.t1.1 | -
NanoG0728_chl | 2 H+ [H] + fdxr [H] + O2 [H] + c180acp [H] + 4.2735 enzyme_NanoG0728_chl → fdxo [H] + 2 H2O [H] + c181acp [H] + 4.2735 enzyme_NanoG0728_chl_rev | several | - | Cre17.g701700.t2.1 | -
NanoG0709_chl | H2O [H] + c181acp [H] + 4.2735 enzyme_NanoG0709_chl → H+ [H] + acp [H] + c181 [H] + 4.2735 enzyme_NanoG0709_chl_rev | several | - | Cre09.g388900.t1.2 | -
R08176_h_chl: Oleoyl-CoA hydrolase | CoA + c181 → H2O + c181coa | H | - | - | -
NanoG0994_chl | glyl3p + c181coa → CoA + 1-octadec-9-enoyl-sn-glycerol 3-phosphate | H | - | - | -
NanoG0914_chl | c181acp [H] + 1-octadec-9-enoyl-sn-glycerol 3-phosphate [H] + 4.2735 enzyme_NanoG0914_chl → acp [H] + 1,2-dioctadec-11-enoyl-sn-glycerol 3-phosphate [H] + 4.2735 enzyme_NanoG0914_chl_rev | several | - | Cre17.g707300.t1.2 | -
NanoG0900_chl | H2O [H] + 1,2-dioctadec-11-enoyl-sn-glycerol 3-phosphate [H] + 4.2735 enzyme_NanoG0900_chl → Phosphate [H] + dag181 [H] + 4.2735 enzyme_NanoG0900_chl_rev | several | - | Cre05.g230900.t1.1 | -
NanoG0925_chl | UDP-6-sulfoquinovose [H] + dag181 [H] + 4.2735 enzyme_NanoG0925_chl → UDP C9H11N2O12P2 [H] + Sulfoquinovosyldiacylglycerol (n-C18 1) [H] + 4.2735 enzyme_NanoG0925_chl_rev | several | - | Cre01.g038550.t1.1 | -
sqdg181160Form | 2 sqdg181160 ⇌ Sulfoquinovosyldiacylglycerol (n-C16 0) + Sulfoquinovosyldiacylglycerol (n-C18 1) | H | - | - | -
Tr_UDPGt_h_chl | UDP C9H11N2O12P2 [H] + udpg [E] + 4.2735 enzyme_Tr_UDPGt_h_chl ⇌ udpg [H] + UDP C9H11N2O12P2 [E] + 4.2735 enzyme_Tr_UDPGt_h_chl_rev | several | - | Cre06.g260100.t1.2 | -
Tr_UDPt_h_chl | UDP C9H11N2O12P2 [E] ⇌ UDP C9H11N2O12P2 [H] | several | - | - | -
Tr_udp[h]-[H] | UDP [cytosol] ⇌ UDP C9H11N2O12P2 [E] | several | - | - | -
NanoG0324_chl | H+ [H] + so3 [H] + udpg [H] + 4.2735 enzyme_NanoG0324_chl → H2O [H] + UDP-6-sulfoquinovose [H] + 4.2735 enzyme_NanoG0324_chl_rev | several | - | Cre16.g656400.t1.2 | -
NanoG0923_chl | UDP-6-sulfoquinovose [H] + dag160 [H] + 4.2735 enzyme_NanoG0923_chl → UDP C9H11N2O12P2 [H] + Sulfoquinovosyldiacylglycerol (n-C16 0) [H] + 4.2735 enzyme_NanoG0923_chl_rev | several | - | Cre01.g038550.t1.1 | -
NanoG0926_chl | UDP-6-sulfoquinovose [H] + dag182 [H] + 4.2735 enzyme_NanoG0926_chl → UDP C9H11N2O12P2 [H] + sqdg182 [H] + 4.2735 enzyme_NanoG0926_chl_rev | several | - | Cre01.g038550.t1.1 | -
NanoG0927_chl | UDP-6-sulfoquinovose [H] + dag204(6) [H] + 4.2735 enzyme_NanoG0927_chl → UDP C9H11N2O12P2 [H] + sqdg204(6) [H] + 4.2735 enzyme_NanoG0927_chl_rev | several | - | Cre01.g038550.t1.1 | -
NanoG0928_chl | UDP-6-sulfoquinovose [H] + dag205(3) [H] + 4.2735 enzyme_NanoG0928_chl → UDP C9H11N2O12P2 [H] + sqdg205(3) [H] + 4.2735 enzyme_NanoG0928_chl_rev | several | - | Cre01.g038550.t1.1 | -
NanoG1620_chl | UDP-6-sulfoquinovose [H] + dag140 [H] + 4.2735 enzyme_NanoG1620_chl → UDP C9H11N2O12P2 [H] + sqdg140 [H] + 4.2735 enzyme_NanoG1620_chl_rev | several | - | Cre01.g038550.t1.1 | -
@Chl_sqdg226synth_chl | UDP-6-sulfoquinovose [H] + dag226(3) [H] + 4.2735 enzyme_@Chl_sqdg226synth_chl → UDP C9H11N2O12P2 [H] + sqdg226(3) [H] + 4.2735 enzyme_@Chl_sqdg226synth_chl_rev | several | - | Cre01.g038550.t1.1 or Cre01.g038550.t1.1 | -
sqdg180synth_chl | UDP-6-sulfoquinovose + dag180 → UDP C9H11N2O12P2 + Sulfoquinovosyldiacylglycerol (n-C18 0) | H | - | - | -
@Chl_sqdg183synth_chl | UDP-6-sulfoquinovose [H] + dag183 [H] + 4.2735 enzyme_@Chl_sqdg183synth_chl → UDP C9H11N2O12P2 [H] + sqdg183 [H] + 4.2735 enzyme_@Chl_sqdg183synth_chl_rev | several | - | Cre01.g038550.t1.1 or Cre01.g038550.t1.1 | -
NanoG1587_chl | H+ [H] + NADPH [H] + udpg [H] + 4.2735 enzyme_NanoG1587_chl ⇌ H2O [H] + NADP+ [H] + udplr [H] + 4.2735 enzyme_NanoG1587_chl_rev | several | - | Cre09.g401022.t1.2 | -
NanoG0979_chl | dag181 [H] + UDPgalactose [H] + 4.2735 enzyme_NanoG0979_chl → H+ [H] + UDP C9H11N2O12P2 [H] + 1,2-Diacyl-3-beta-D-galactosyl-sn-glycerol (n-C18 1) [H] + 4.2735 enzyme_NanoG0979_chl_rev | several | - | Cre13.g585301.t1.1 | -
NanoG1699_chl | 2 1,2-Diacyl-3-beta-D-galactosyl-sn-glycerol (n-C18 1) [H] + 4.2735 enzyme_NanoG1699_chl → dag181 [H] + Digalactosyl-diacylglycerol(n-C18 1) [H] + 4.2735 enzyme_NanoG1699_chl_rev | several | - | Cre13.g583600.t1.2 | -
dag181_c_chl | dag181 [H] → dag181 [E] | several | - | - | -
@Chl_dgdg_pf_chl | dgdg140 + 25 Digalactosyl-diacylglycerol(n-C16) + 2 Digalactosyl-diacylglycerol(n-C16 1) + 3 Digalactosyl-diacylglycerol(n-C18 1) + 3 dgdg182 + dgdg204(6) + 20 dgdg205(3) + 4 dgdg226(3) + 14 Digalactosyl-diacylglycerol(n-C18 0) + 27 dgdg183 → cdgdg | H | - | - | -
NanoG0967_chl | 1,2-Diacyl-3-beta-D-galactosyl-sn-glycerol (n-C18 1) [H] + UDPgalactose [H] + 4.2735 enzyme_NanoG0967_chl → H+ [H] + UDP C9H11N2O12P2 [H] + Digalactosyl-diacylglycerol(n-C18 1) [H] + 4.2735 enzyme_NanoG0967_chl_rev | several | - | Cre13.g583600.t1.2 | -
@Chl_mgdg_pf_chl | mgdg140 + 25 1,2-Diacyl-3-beta-D-galactosyl-sn-glycerol (n-C16) + 2 1,2-Diacyl-3-beta-D-galactosyl-sn-glycerol (n-C16 1) + 3 1,2-Diacyl-3-beta-D-galactosyl-sn-glycerol (n-C18 1) + 3 mgdg182 + mgdg204(6) + 20 mgdg205(3) + 4 mgdg226(3) + 14 1,2-Diacyl-3-beta-D-galactosyl-sn-glycerol (n-C18 0) + 27 mgdg183 → cmgdg | H | - | - | -
NanoG1686_chl | H+ [H] + CTP C9H12N3O14P3 [H] + 1,2-dioctadec-11-enoyl-sn-glycerol 3-phosphate [H] + 4.2735 enzyme_NanoG1686_chl → Diphosphate [H] + cdpdag181 [H] + 4.2735 enzyme_NanoG1686_chl_rev | several | - | Cre11.g467547.t1.1 or Cre03.g186200.t1.2 or Cre17.g698000.t1.2 | -
NanoG1679_chl | glyl3p [H] + cdpdag181 [H] + 4.2735 enzyme_NanoG1679_chl → H+ [H] + CMP C9H12N3O8P [H] + Phosphatidylglycerophosphate (dioctadec-11-enoyl, n-C18:1) [H] + 4.2735 enzyme_NanoG1679_chl_rev | several | - | Cre02.g095106.t1.1 or Cre13.g604700.t1.1 | -
NanoG1683_chl | H2O [H] + Phosphatidylglycerophosphate (dioctadec-11-enoyl, n-C18:1) [H] + 4.2735 enzyme_NanoG1683_chl → Phosphate [H] + Phosphatidylglycerol (dioctadec-11-enoyl, n-C18:1) [H] + 4.2735 enzyme_NanoG1683_chl_rev | several | - | Cre16.g671500.t1.2 | -
c181coa_c_chl | c181coa [H] → c181coa [E] | several | - | - | -
Tr_ocdcea[h]-[H] | octadecenoate (18:1(11Z)) [chloroplast] ⇌ c181 [H] | several | - | - | -
NanoG1012_chl | c181acp + glyl3p → acp + 1-octadec-9-enoyl-sn-glycerol 3-phosphate | H | - | - | -
NanoG0796_chl | H2O [H] + c180acp [H] + 4.2735 enzyme_NanoG0796_chl → H+ [H] + acp [H] + c180 [H] + 4.2735 enzyme_NanoG0796_chl_rev | several | - | Cre09.g388900.t1.2 | -
R08174_h_chl: fatty-acid-CoA thioesterase (octadecanoate) | CoA + c180 ⇌ H2O + c180coa | H | - | - | -
NanoG0992_chl | glyl3p + c180coa → CoA + 1-octadecanoyl-sn-glycerol 3-phosphate | H | - | - | -
NanoG0913_chl | c180acp [H] + 1-octadecanoyl-sn-glycerol 3-phosphate [H] + 4.2735 enzyme_NanoG0913_chl → acp [H] + 1,2-dioctadecanoyl-sn-glycerol 3-phosphate [H] + 4.2735 enzyme_NanoG0913_chl_rev | several | - | Cre17.g707300.t1.2 | -
NanoG0898_chl | H2O [H] + 1,2-dioctadecanoyl-sn-glycerol 3-phosphate [H] + 4.2735 enzyme_NanoG0898_chl → Phosphate [H] + dag180 [H] + 4.2735 enzyme_NanoG0898_chl_rev | several | - | Cre05.g230900.t1.1 | -
dag180_c_chl | dag180 [H] → dag180 [E] | several | - | - | -
mgdg180synth_chl | dag180 [H] + UDPgalactose [H] + 4.2735 enzyme_mgdg180synth_chl → H+ [H] + UDP C9H11N2O12P2 [H] + 1,2-Diacyl-3-beta-D-galactosyl-sn-glycerol (n-C18 0) [H] + 4.2735 enzyme_mgdg180synth_chl_rev | several | - | Cre13.g585301.t1.1 | -
dgdg180synth_chl | 2 1,2-Diacyl-3-beta-D-galactosyl-sn-glycerol (n-C18 0) → dag180 + Digalactosyl-diacylglycerol(n-C18 0) | H | - | - | -
NanoG1685_chl | H+ [H] + CTP C9H12N3O14P3 [H] + 1,2-dioctadecanoyl-sn-glycerol 3-phosphate [H] + 4.2735 enzyme_NanoG1685_chl → Diphosphate [H] + cdpdag180 [H] + 4.2735 enzyme_NanoG1685_chl_rev | several | - | Cre11.g467547.t1.1 or Cre03.g186200.t1.2 or Cre17.g698000.t1.2 | -
NanoG1677_chl | glyl3p [H] + cdpdag180 [H] + 4.2735 enzyme_NanoG1677_chl → H+ [H] + CMP C9H12N3O8P [H] + Phosphatidylglycerophosphate (dioctadecanoyl, n-C18:0) [H] + 4.2735 enzyme_NanoG1677_chl_rev | several | - | Cre02.g095106.t1.1 or Cre13.g604700.t1.1 | -
NanoG1681_chl | H2O [H] + Phosphatidylglycerophosphate (dioctadecanoyl, n-C18:0) [H] + 4.2735 enzyme_NanoG1681_chl → Phosphate [H] + Phosphatidylglycerol (dioctadecanoyl, n-C18:0) [H] + 4.2735 enzyme_NanoG1681_chl_rev | several | - | Cre16.g671500.t1.2 | -
c180coa_c_chl | c180coa [H] → c180coa [E] | several | - | - | -
NanoG1010_chl | c180acp + glyl3p → acp + 1-octadecanoyl-sn-glycerol 3-phosphate | H | - | - | -
NanoG0775_chl | H+ [H] + Malonyl CoA C24H33N7O19P3S [H] + hoylacp [H] + 4.2735 enzyme_NanoG0775_chl → CO2 [H] + CoA [H] + ooacp [H] + 4.2735 enzyme_NanoG0775_chl_rev | several | - | Cre17.g726800.t1.2 or Cre07.g335300.t1.2 | -
NanoG0692_chl | H+ [H] + NADPH [H] + ooacp [H] + 4.2735 enzyme_NanoG0692_chl ⇌ NADP+ [H] + 3hoacp [H] + 4.2735 enzyme_NanoG0692_chl_rev | several | - | Cre16.g675450.t2.1 or Cre03.g172000.t1.2 or Cre03.g172000.t1.2 or Cre03.g172000.t1.2 or Cre17.g702750.t1.2 or Cre07.g325725.t1.1 | -
NanoG0742_chl | 3hoacp [H] + 4.2735 enzyme_NanoG0742_chl → H2O [H] + 2oacp [H] + 4.2735 enzyme_NanoG0742_chl_rev | several | - | Cre03.g208050.t1.2 | -
NanoG0731_chl | H+ [H] + NADH [H] + 2oacp [H] + 4.2735 enzyme_NanoG0731_chl → NAD+ [H] + octylacp [H] + 4.2735 enzyme_NanoG0731_chl_rev | several | - | Cre06.g294950.t1.1 | -
NanoG0717_chl | H2O [H] + octylacp [H] + 4.2735 enzyme_NanoG0717_chl → H+ [H] + acp [H] + oa [H] + 4.2735 enzyme_NanoG0717_chl_rev | several | - | Cre09.g388900.t1.2 | -
NanoG0852_chl | ATP C10H12N5O13P3 [H] + CoA [H] + oa [H] + 4.2735 enzyme_NanoG0852_chl → Diphosphate [H] + AMP C10H12N5O7P [H] + Octanoyl-CoA [H] + 4.2735 enzyme_NanoG0852_chl_rev | several | - | Cre06.g299800.t1.2 or Cre13.g586000.t1.2 or Cre03.g182050.t1.2 or Cre13.g586000.t1.2 | -
NanoG0777_chl | H+ [H] + octylacp [H] + Malonyl CoA C24H33N7O19P3S [H] + 4.2735 enzyme_NanoG0777_chl → CO2 [H] + CoA [H] + odacp [H] + 4.2735 enzyme_NanoG0777_chl_rev | several | - | Cre17.g726800.t1.2 or Cre07.g335300.t1.2 | -
NanoG0694_chl | H+ [H] + NADPH [H] + odacp [H] + 4.2735 enzyme_NanoG0694_chl ⇌ NADP+ [H] + hdecacp__b [H] + 4.2735 enzyme_NanoG0694_chl_rev | several | - | Cre16.g675450.t2.1 or Cre03.g172000.t1.2 or Cre03.g172000.t1.2 or Cre03.g172000.t1.2 or Cre17.g702750.t1.2 or Cre07.g325725.t1.1 | -
NanoG0683_chl | hdecacp__b [H] + 4.2735 enzyme_NanoG0683_chl ⇌ H2O [H] + td2denylacp [H] + 4.2735 enzyme_NanoG0683_chl_rev | several | - | Cre03.g208050.t1.2 | -
NanoG0738_chl | H+ [H] + NADH [H] + td2denylacp [H] + 4.2735 enzyme_NanoG0738_chl → NAD+ [H] + dacp [H] + 4.2735 enzyme_NanoG0738_chl_rev | several | - | Cre06.g294950.t1.1 | -
NanoG0715_chl | H2O [H] + dacp [H] + 4.2735 enzyme_NanoG0715_chl → H+ [H] + acp [H] + dca [H] + 4.2735 enzyme_NanoG0715_chl_rev | several | - | Cre09.g388900.t1.2 | -
NanoG0769_chl | H+ [H] + mylacp [H] + dacp [H] + 4.2735 enzyme_NanoG0769_chl → CO2 [H] + acp [H] + 3oddacp [H] + 4.2735 enzyme_NanoG0769_chl_rev | several | - | Cre17.g726800.t1.2 | -
NanoG0696_chl | H+ [H] + NADPH [H] + 3oddacp [H] + 4.2735 enzyme_NanoG0696_chl ⇌ NADP+ [H] + 3hddacp [H] + 4.2735 enzyme_NanoG0696_chl_rev | several | - | Cre16.g675450.t2.1 or Cre03.g172000.t1.2 or Cre03.g172000.t1.2 or Cre03.g172000.t1.2 or Cre17.g702750.t1.2 or Cre07.g325725.t1.1 | -
NanoG0677_chl | 3hddacp [H] + 4.2735 enzyme_NanoG0677_chl ⇌ H2O [H] + dd2eacp [H] + 4.2735 enzyme_NanoG0677_chl_rev | several | - | Cre03.g208050.t1.2 | -
NanoG0733_chl | H+ [H] + NADH [H] + dd2eacp [H] + 4.2735 enzyme_NanoG0733_chl → NAD+ [H] + ddacp [H] + 4.2735 enzyme_NanoG0733_chl_rev | several | - | Cre06.g294950.t1.1 | -
NanoG0716_chl | H2O [H] + ddacp [H] + 4.2735 enzyme_NanoG0716_chl → H+ [H] + acp [H] + ddca [H] + 4.2735 enzyme_NanoG0716_chl_rev | several | - | Cre09.g388900.t1.2 | -
NanoG0756_chl | H+ [H] + mylacp [H] + ddacp [H] + 4.2735 enzyme_NanoG0756_chl → CO2 [H] + acp [H] + omacp [H] + 4.2735 enzyme_NanoG0756_chl_rev | several | - | Cre17.g726800.t1.2 | -
NanoG0698_chl | H+ [H] + NADPH [H] + omacp [H] + 4.2735 enzyme_NanoG0698_chl ⇌ NADP+ [H] + 3hmacp [H] + 4.2735 enzyme_NanoG0698_chl_rev | several | - | Cre16.g675450.t2.1 or Cre03.g172000.t1.2 or Cre03.g172000.t1.2 or Cre03.g172000.t1.2 or Cre17.g702750.t1.2 or Cre07.g325725.t1.1 | -
NanoG0679_chl | 3hmacp [H] + 4.2735 enzyme_NanoG0679_chl ⇌ H2O [H] + td2enylacp [H] + 4.2735 enzyme_NanoG0679_chl_rev | several | - | Cre03.g208050.t1.2 | -
NanoG0781_chl | H+ [H] + Malonyl CoA C24H33N7O19P3S [H] + ddacp [H] + 4.2735 enzyme_NanoG0781_chl → CO2 [H] + CoA [H] + omacp [H] + 4.2735 enzyme_NanoG0781_chl_rev | several | - | Cre17.g726800.t1.2 or Cre07.g335300.t1.2 | -
NanoG0749_chl | H+ [H] + NADPH [H] + dd2eacp [H] + 4.2735 enzyme_NanoG0749_chl → NADP+ [H] + ddacp [H] + 4.2735 enzyme_NanoG0749_chl_rev | several | - | Cre06.g294950.t1.1 | -
NanoG0779_chl | H+ [H] + Malonyl CoA C24H33N7O19P3S [H] + dacp [H] + 4.2735 enzyme_NanoG0779_chl → CO2 [H] + CoA [H] + 3oddacp [H] + 4.2735 enzyme_NanoG0779_chl_rev | several | - | Cre17.g726800.t1.2 or Cre07.g335300.t1.2 | -
NanoG0750_chl | H+ [H] + NADPH [H] + td2denylacp [H] + 4.2735 enzyme_NanoG0750_chl → NADP+ [H] + dacp [H] + 4.2735 enzyme_NanoG0750_chl_rev | several | - | Cre06.g294950.t1.1 | -
NanoG0748_chl | H+ [H] + NADPH [H] + 2oacp [H] + 4.2735 enzyme_NanoG0748_chl → NADP+ [H] + octylacp [H] + 4.2735 enzyme_NanoG0748_chl_rev | several | - | Cre06.g294950.t1.1 | -
NanoG0827_chl | Acetyl-CoA [H] + Butanoyl-CoA [H] + 4.2735 enzyme_NanoG0827_chl → CoA [H] + 3-Oxohexanoyl-CoA [H] + 4.2735 enzyme_NanoG0827_chl_rev | several | - | Cre17.g723650.t1.2 or Cre13.g586000.t1.2 | -
Tr_ACCOAth_c_chl | CoA [H] + Acetyl-CoA [E] + 4.2735 enzyme_Tr_ACCOAth_c_chl ⇌ Acetyl-CoA [H] + CoA [E] + 4.2735 enzyme_Tr_ACCOAth_c_chl_rev | several | - | Cre07.g339554.t1.2 | -
@Chl_ACCOAts_s_chl | Acetyl-CoA [H] → Acetyl-CoA [compartment S] | several | - | - | -
NanoG0142_chl | H2O + O2 + gly → H+ + Ammonia + glx + h2o2 | H | - | - | -
NanoG1342_chl | O2 + gly → H+ + h2o2 + igly | H | - | - | -
NanoG1609_chl | H2O + igly → Ammonia + glx | H | - | - | -
NanoG1511_chl | ATP C10H12N5O13P3 [H] + gly [H] + briba [H] + 4.2735 enzyme_NanoG1511_chl → H+ [H] + ADP C10H12N5O10P2 [H] + Phosphate [H] + prga [H] + 4.2735 enzyme_NanoG1511_chl_rev | several | - | Cre18.g749497.t1.1 | -
NanoG1298_chl | ATP C10H12N5O13P3 + L-Threonine → H+ + ADP C10H12N5O10P2 + thr3p__L | H | - | - | -
NanoG1290_chl | H+ + thr3p__L → CO2 + apro2ylp | H | - | - | -
NanoG1262_chl | ATP C10H12N5O13P3 + Adenosyl-cobyric acid + apro2ylp → 2 H+ + ADP C10H12N5O10P2 + Phosphate + Adenosyl cobinamide phosphate | H | - | - | -
NanoG1261_chl | H+ + GTP C10H12N5O14P3 + Adenosyl cobinamide phosphate → Diphosphate + acagdp | H | - | - | -
NanoG1265_chl | acagdp [H] + riba5p__a [H] + 4.2735 enzyme_NanoG1265_chl → H+ [H] + ac5p [H] + GMP C10H12N5O8P [H] + 4.2735 enzyme_NanoG1265_chl_rev | several | - | Cre01.g036950.t1.2 | -
Tr_thr-l_chl | L-Threonine [H] → L-Threonine [E] | several | - | - | -
Tr_thr_L[h]-[H] | H+ [H] + L-Threonine [E] → H+ [cytosol] + L-Threonine [cytosol] | several | - | - | -
Tr_ASPSAt_h_chl | aspsa__L [H] ⇌ aspsa__L [E] | several | - | - | -
Tr_aspsa[h]-[H] | L-Aspartate 4-semialdehyde [cytosol] ⇌ aspsa__L [E] | several | - | - | -
NanoG1529_chl | L-Aspartate [H] + GTP C10H12N5O14P3 [H] + IMP C10H11N4O8P [H] + 4.2735 enzyme_NanoG1529_chl → 2 H+ [H] + Phosphate [H] + GDP C10H12N5O11P2 [H] + adsucc [H] + 4.2735 enzyme_NanoG1529_chl_rev | several | - | Cre17.g734100.t1.2 | -
Tr_PPHNt_h_chl | pphn [E] ⇌ pphn [H] | several | - | - | -
NanoG0209_chl | L-Glutamine [H] + chor [H] + 4.2735 enzyme_NanoG0209_chl → L-Glutamate [H] + H+ [H] + pyr [H] + anth [H] + 4.2735 enzyme_NanoG0209_chl_rev | several | - | Cre14.g620300.t1.2 or Cre12.g519000.t1.1 or Cre03.g181400.t1.1 | -
NanoG0205_chl | prpp [H] + anth [H] + 4.2735 enzyme_NanoG0205_chl → Diphosphate [H] + 5pribsylaa [H] + 4.2735 enzyme_NanoG0205_chl_rev | several | - | Cre10.g429150.t1.2 | -
NanoG0199_chl | 5pribsylaa [H] + 4.2735 enzyme_NanoG0199_chl → cpadrp [H] + 4.2735 enzyme_NanoG0199_chl_rev | several | - | Cre09.g404904.t1.1 or Cre12.g519000.t1.1 | -
NanoG0198_chl | H+ [H] + cpadrp [H] + 4.2735 enzyme_NanoG0198_chl → H2O [H] + CO2 [H] + ind3gp [H] + 4.2735 enzyme_NanoG0198_chl_rev | several | - | Cre13.g575800.t1.2 or Cre12.g519000.t1.1 | -
NanoG0135_chl | L-Serine [H] + ind3gp [H] + 4.2735 enzyme_NanoG0135_chl → H2O [H] + g3p [H] + L-Tryptophan [H] + 4.2735 enzyme_NanoG0135_chl_rev | several | - | Cre03.g161400.t1.2 | -
NanoG0401_chl | dhap [H] + 4.2735 enzyme_NanoG0401_chl ⇌ g3p [H] + 4.2735 enzyme_NanoG0401_chl_rev | several | - | Cre05.g234639.t1.1 or Cre01.g029300.t1.2 | -
NanoG0415_chl | g3p [H] + dhap [H] + 4.2735 enzyme_NanoG0415_chl ⇌ df16bp [H] + 4.2735 enzyme_NanoG0415_chl_rev | several | - | Cre02.g093450.t1.2 or Cre05.g234550.t2.1 or Cre01.g006950.t2.1 | -
NanoG0591_chl | H2O [H] + df16bp [H] + 4.2735 enzyme_NanoG0591_chl → Phosphate [H] + f6p [H] + 4.2735 enzyme_NanoG0591_chl_rev | several | - | Cre03.g154750.t1.2 or Cre12.g510650.t1.2 | -
NanoG0404_chl | g6p [H] + 4.2735 enzyme_NanoG0404_chl ⇌ f6p [H] + 4.2735 enzyme_NanoG0404_chl_rev | several | - | Cre03.g175400.t1.2 | -
NanoG0511_chl | g3p [H] + sh7p [H] + 4.2735 enzyme_NanoG0511_chl ⇌ e4p [H] + f6p [H] + 4.2735 enzyme_NanoG0511_chl_rev | several | - | Cre01.g032650.t2.1 | -
NanoG0211_chl | H2O [H] + pep [H] + e4p [H] + 4.2735 enzyme_NanoG0211_chl → Phosphate [H] + 3dah7p [H] + 4.2735 enzyme_NanoG0211_chl_rev | several | - | Cre17.g726750.t1.2 | -
NanoG0202_chl | 3dah7p [H] + 4.2735 enzyme_NanoG0202_chl → Phosphate [H] + 3dhq [H] + 4.2735 enzyme_NanoG0202_chl_rev | several | - | Cre05.g248250.t1.1 or Cre08.g368950.t1.2 or Cre08.g380201.t1.1 | -
NanoG0210_chl | 3dhq [H] + 4.2735 enzyme_NanoG0210_chl → H2O [H] + 3-Dehydroshikimate [H] + 4.2735 enzyme_NanoG0210_chl_rev | several | - | Cre08.g380201.t1.1 | -
NanoG0204_chl | H+ [H] + NADPH [H] + 3-Dehydroshikimate [H] + 4.2735 enzyme_NanoG0204_chl → NADP+ [H] + skm [H] + 4.2735 enzyme_NanoG0204_chl_rev | several | - | Cre08.g380201.t1.1 or Cre03.g158800.t3.1 | -
NanoG0203_chl | ATP C10H12N5O13P3 [H] + skm [H] + 4.2735 enzyme_NanoG0203_chl → H+ [H] + ADP C10H12N5O10P2 [H] + Shikimate 5-phosphate [H] + 4.2735 enzyme_NanoG0203_chl_rev | several | - | Cre12.g496750.t1.2 or Cre08.g380201.t1.1 or Cre02.g081550.t1.2 | -
NanoG0516_chl | e4p [H] + D-Xylulose 5-phosphate [H] + 4.2735 enzyme_NanoG0516_chl ⇌ g3p [H] + f6p [H] + 4.2735 enzyme_NanoG0516_chl_rev | several | - | Cre02.g080200.t1.2 | -
R00756_h_chl: ATP:D-fructose-6-phosphate 1-phosphotransferase | ATP C10H12N5O13P3 [H] + f6p [H] + 4.2735 enzyme_R00756_h_chl → ADP C10H12N5O10P2 [H] + df16bp [H] + 4.2735 enzyme_R00756_h_chl_rev | several | - | Cre12.g553250.t1.2 | -
F6PBGEN | f6p ⇌ f6p_B | H | - | - | -
Tr_f6p_B[h]-[H] | beta-D-Fructose 6-phosphate [chloroplast] ⇌ f6p_B [H] | several | - | - | -
NanoG0437_chl | H+ [H] + NADH [H] + dpg [H] + 4.2735 enzyme_NanoG0437_chl ⇌ Phosphate [H] + NAD+ [H] + g3p [H] + 4.2735 enzyme_NanoG0437_chl_rev | several | - | Cre01.g029300.t1.2 | -
NanoG0518_chl | g3p [H] + sh7p [H] + 4.2735 enzyme_NanoG0518_chl ⇌ rib5p [H] + D-Xylulose 5-phosphate [H] + 4.2735 enzyme_NanoG0518_chl_rev | several | - | Cre02.g080200.t1.2 | -
NanoG0528_chl | ATP C10H12N5O13P3 [H] + rib5p [H] + 4.2735 enzyme_NanoG0528_chl → H+ [H] + AMP C10H12N5O7P [H] + prpp [H] + 4.2735 enzyme_NanoG0528_chl_rev | several | - | Cre09.g394550.t1.2 or Cre08.g378850.t1.2 | -
NanoG1473_chl | L-Glutamine [H] + H2O [H] + prpp [H] + 4.2735 enzyme_NanoG1473_chl → L-Glutamate [H] + Diphosphate [H] + briba [H] + 4.2735 enzyme_NanoG1473_chl_rev | several | - | Cre05.g234638.t1.1 | -
Tr_R5Pt_h_chl | rib5p [H] → rib5p [E] | several | - | - | -
Tr_r5p[h]-[H] | alpha-D-Ribose 5-phosphate [chloroplast] ⇌ rib5p [H] | several | - | - | -
NanoG0593_chl | H+ [H] + NADPH [H] + dpg [H] + 4.2735 enzyme_NanoG0593_chl ⇌ Phosphate [H] + NADP+ [H] + g3p [H] + 4.2735 enzyme_NanoG0593_chl_rev | several | - | Cre12.g485150.t1.2 | -
Tr_G3P(pi)thr_c_chl | g3p [H] + Phosphate [E] + 4.2735 enzyme_Tr_G3P(pi)thr_c_chl → Phosphate [H] + g3p [E] + 4.2735 enzyme_Tr_G3P(pi)thr_c_chl_rev | several | - | Cre14.g622700.t1.2 or Cre08.g379350.t1.1 | -
Tr_g3p[h]-[H] | D-glyceraldehyde 3-phosphate [cytosol] ⇌ g3p [E] | several | - | - | -
NanoG0590_chl | e4p [H] + dhap [H] + 4.2735 enzyme_NanoG0590_chl → sh17dp [H] + 4.2735 enzyme_NanoG0590_chl_rev | several | - | Cre02.g093450.t1.2 or Cre05.g234550.t2.1 or Cre01.g006950.t2.1 | -
NanoG0587_chl | H2O [H] + sh17dp [H] + 4.2735 enzyme_NanoG0587_chl → Phosphate [H] + sh7p [H] + 4.2735 enzyme_NanoG0587_chl_rev | several | - | Cre03.g185550.t1.2 | -
Tr_trp-l_chl | L-Tryptophan [H] → L-Tryptophan [E] | several | - | - | -
Tr_trp_L[h]-[H] | H+ [H] + L-Tryptophan [E] → H+ [cytosol] + L-Tryptophan [cytosol] | several | - | - | -
NanoG0192_chl | ind3gp [H] + 4.2735 enzyme_NanoG0192_chl → g3p [H] + Indole [H] + 4.2735 enzyme_NanoG0192_chl_rev | several | - | Cre03.g161400.t1.2 or Cre12.g509650.t1.2 or Cre07.g314150.t1.2 | -
NanoG0207_chl | L-Serine [H] + Indole [H] + 4.2735 enzyme_NanoG0207_chl → H2O [H] + L-Tryptophan [H] + 4.2735 enzyme_NanoG0207_chl_rev | several | - | Cre03.g161400.t1.2 or Cre12.g509650.t1.2 or Cre07.g314150.t1.2 | -
R03508_h_chl: 1-(2-Carboxyphenylamino)-1-deoxy-D-ribulose-5-phosphate | cpadrp ⇌ H2O + CO2 + ind3gp | H | - | - | -
NanoG1343_chl | chor [H] + 4.2735 enzyme_NanoG1343_chl ⇌ icsm [H] + 4.2735 enzyme_NanoG1343_chl_rev | several | - | Cre06.g273750.t1.1 | -
Tr_CHORt_c_chl | chor [H] → chor [E] | several | - | - | -
NanoG0406_chl | H+ [H] + 2pg [H] + 4.2735 enzyme_NanoG0406_chl ⇌ H2O [H] + pep [H] + 4.2735 enzyme_NanoG0406_chl_rev | several | - | Cre12.g485150.t1.2 or Cre12.g513200.t1.2 | -
NanoG0425_chl | H+ [H] + ADP C10H12N5O10P2 [H] + pep [H] + 4.2735 enzyme_NanoG0425_chl → ATP C10H12N5O13P3 [H] + pyr [H] + 4.2735 enzyme_NanoG0425_chl_rev | several | - | Cre12.g533550.t1.1 or Cre03.g160100.t1.2 | -
NanoG0431_chl | H+ [H] + pep [H] + GDP C10H12N5O11P2 [H] + 4.2735 enzyme_NanoG0431_chl → pyr [H] + GTP C10H12N5O14P3 [H] + 4.2735 enzyme_NanoG0431_chl_rev | several | - | Cre12.g533550.t1.1 or Cre03.g160100.t1.2 | -
NanoG0434_chl | H+ [H] + pep [H] + CDP C9H12N3O11P2 [H] + 4.2735 enzyme_NanoG0434_chl → pyr [H] + CTP C9H12N3O14P3 [H] + 4.2735 enzyme_NanoG0434_chl_rev | several | - | Cre12.g533550.t1.1 or Cre03.g160100.t1.2 | -
NanoG0930_chl | H+ [H] + CTP C9H12N3O14P3 [H] + 1,2-dihexadecanoyl-sn-glycerol 3-phosphate [H] + 4.2735 enzyme_NanoG0930_chl → Diphosphate [H] + cdpdag160 [H] + 4.2735 enzyme_NanoG0930_chl_rev | several | - | Cre11.g467547.t1.1 or Cre03.g186200.t1.2 or Cre17.g698000.t1.2 | -
NanoG1072_chl | cdpdag160 [H] + glyl3p [H] + 4.2735 enzyme_NanoG1072_chl → H+ [H] + Phosphatidylglycerophosphate (dihexadecanoyl, n-C16:0) [H] + CMP C9H12N3O8P [H] + 4.2735 enzyme_NanoG1072_chl_rev | several | - | Cre02.g095106.t1.1 or Cre13.g604700.t1.1 | -
NanoG0718_chl | H2O [H] + Phosphatidylglycerophosphate (dihexadecanoyl, n-C16:0) [H] + 4.2735 enzyme_NanoG0718_chl → Phosphate [H] + Phosphatidylglycerol (dihexadecanoyl, n-C16:0) [H] + 4.2735 enzyme_NanoG0718_chl_rev | several | - | Cre16.g671500.t1.2 | -
NanoG0933_chl | H+ [H] + CTP C9H12N3O14P3 [H] + 1,2-dihexadec-9-enoyl-sn-glycerol 3-phosphate [H] + 4.2735 enzyme_NanoG0933_chl → Diphosphate [H] + cdpdag161 [H] + 4.2735 enzyme_NanoG0933_chl_rev | several | - | Cre11.g467547.t1.1 or Cre03.g186200.t1.2 or Cre17.g698000.t1.2 | -
NanoG1075_chl | cdpdag161 [H] + glyl3p [H] + 4.2735 enzyme_NanoG1075_chl → H+ [H] + Phosphatidylglycerophosphate (dihexadec-9-enoyl, n-C16:1) [H] + CMP C9H12N3O8P [H] + 4.2735 enzyme_NanoG1075_chl_rev | several | - | Cre02.g095106.t1.1 or Cre13.g604700.t1.1 | -
NanoG0720_chl | H2O [H] + Phosphatidylglycerophosphate (dihexadec-9-enoyl, n-C16:1) [H] + 4.2735 enzyme_NanoG0720_chl → Phosphate [H] + Phosphatidylglycerol (dihexadec-9-enoyl, n-C16:1) [H] + 4.2735 enzyme_NanoG0720_chl_rev | several | - | Cre16.g671500.t1.2 | -
NanoG0935_chl | H+ [H] + CTP C9H12N3O14P3 [H] + pa182 [H] + 4.2735 enzyme_NanoG0935_chl → Diphosphate [H] + cdpdag182 [H] + 4.2735 enzyme_NanoG0935_chl_rev | several | - | Cre11.g467547.t1.1 or Cre03.g186200.t1.2 or Cre17.g698000.t1.2 | -
NanoG1077_chl | cdpdag182 [H] + glyl3p [H] + 4.2735 enzyme_NanoG1077_chl → H+ [H] + pgp182 [H] + CMP C9H12N3O8P [H] + 4.2735 enzyme_NanoG1077_chl_rev | several | - | Cre02.g095106.t1.1 or Cre13.g604700.t1.1 | -
NanoG0722_chl | H2O [H] + pgp182 [H] + 4.2735 enzyme_NanoG0722_chl → Phosphate [H] + pg182 [H] + 4.2735 enzyme_NanoG0722_chl_rev | several | - | Cre16.g671500.t1.2 | -
NanoG0937_chl | H+ [H] + CTP C9H12N3O14P3 [H] + pa204 [H] + 4.2735 enzyme_NanoG0937_chl → Diphosphate [H] + cdpdag204(6) [H] + 4.2735 enzyme_NanoG0937_chl_rev | several | - | Cre11.g467547.t1.1 or Cre03.g186200.t1.2 or Cre17.g698000.t1.2 | -
NanoG1079_chl | cdpdag204(6) [H] + glyl3p [H] + 4.2735 enzyme_NanoG1079_chl → H+ [H] + pgp204 [H] + CMP C9H12N3O8P [H] + 4.2735 enzyme_NanoG1079_chl_rev | several | - | Cre02.g095106.t1.1 or Cre13.g604700.t1.1 | -
NanoG0724_chl | H2O [H] + pgp204 [H] + 4.2735 enzyme_NanoG0724_chl → Phosphate [H] + pg204 [H] + 4.2735 enzyme_NanoG0724_chl_rev | several | - | Cre16.g671500.t1.2 | -
NanoG0939_chl | H+ [H] + CTP C9H12N3O14P3 [H] + pa205 [H] + 4.2735 enzyme_NanoG0939_chl → Diphosphate [H] + cdpdag205(3) [H] + 4.2735 enzyme_NanoG0939_chl_rev | several | - | Cre11.g467547.t1.1 or Cre03.g186200.t1.2 or Cre17.g698000.t1.2 | -
NanoG1081_chl | cdpdag205(3) [H] + glyl3p [H] + 4.2735 enzyme_NanoG1081_chl → H+ [H] + pgp205 [H] + CMP C9H12N3O8P [H] + 4.2735 enzyme_NanoG1081_chl_rev | several | - | Cre02.g095106.t1.1 or Cre13.g604700.t1.1 | -
NanoG0726_chl | H2O [H] + pgp205 [H] + 4.2735 enzyme_NanoG0726_chl → Phosphate [H] + pg205(3) [H] + 4.2735 enzyme_NanoG0726_chl_rev | several | - | Cre16.g671500.t1.2 | -
NanoG1626_chl | H+ [H] + CTP C9H12N3O14P3 [H] + 1,2-ditetradecanoyl-sn-glycerol 3-phosphate [H] + 4.2735 enzyme_NanoG1626_chl → Diphosphate [H] + cdpdag140 [H] + 4.2735 enzyme_NanoG1626_chl_rev | several | - | Cre11.g467547.t1.1 or Cre03.g186200.t1.2 or Cre17.g698000.t1.2 | -
NanoG1623_chl | glyl3p [H] + cdpdag140 [H] + 4.2735 enzyme_NanoG1623_chl → H+ [H] + CMP C9H12N3O8P [H] + Phosphatidylglycerophosphate (ditetradecanoyl, n-C14:0) [H] + 4.2735 enzyme_NanoG1623_chl_rev | several | - | Cre02.g095106.t1.1 or Cre13.g604700.t1.1 | -
NanoG1621_chl | H2O [H] + Phosphatidylglycerophosphate (ditetradecanoyl, n-C14:0) [H] + 4.2735 enzyme_NanoG1621_chl → Phosphate [H] + Phosphatidylglycerol (ditetradecanoyl, n-C14:0) [H] + 4.2735 enzyme_NanoG1621_chl_rev | several | - | Cre16.g671500.t1.2 | -
Tr_CTPt_h_chl | ATP C10H12N5O13P3 [H] + CTP C9H12N3O14P3 [E] + 4.2735 enzyme_Tr_CTPt_h_chl ⇌ CTP C9H12N3O14P3 [H] + ATP C10H12N5O13P3 [E] + 4.2735 enzyme_Tr_CTPt_h_chl_rev | several | - | Cre08.g358526.t1.1 | -
Tr_PEP(pi)th_c_chl | pep [H] + Phosphate [E] + 4.2735 enzyme_Tr_PEP(pi)th_c_chl → Phosphate [H] + pep [E] + 4.2735 enzyme_Tr_PEP(pi)th_c_chl_rev | several | - | Cre14.g622700.t1.2 or Cre08.g379350.t1.1 | -
Tr_pep[h]-[H] | Phosphoenolpyruvate [cytosol] ⇌ pep [E] | several | - | - | -
NanoG0977_chl | dag161 [H] + UDPgalactose [H] + 4.2735 enzyme_NanoG0977_chl → H+ [H] + UDP C9H11N2O12P2 [H] + 1,2-Diacyl-3-beta-D-galactosyl-sn-glycerol (n-C16 1) [H] + 4.2735 enzyme_NanoG0977_chl_rev | several | - | Cre13.g585301.t1.1 | -
NanoG1697_chl | 2 1,2-Diacyl-3-beta-D-galactosyl-sn-glycerol (n-C16 1) [H] + 4.2735 enzyme_NanoG1697_chl → dag161 [H] + Digalactosyl-diacylglycerol(n-C16 1) [H] + 4.2735 enzyme_NanoG1697_chl_rev | several | - | Cre13.g583600.t1.2 | -
dag161_c_chl | dag161 [H] → dag161 [E] | several | - | - | -
NanoG0965_chl | 1,2-Diacyl-3-beta-D-galactosyl-sn-glycerol (n-C16 1) [H] + UDPgalactose [H] + 4.2735 enzyme_NanoG0965_chl → H+ [H] + UDP C9H11N2O12P2 [H] + Digalactosyl-diacylglycerol(n-C16 1) [H] + 4.2735 enzyme_NanoG0965_chl_rev | several | - | Cre13.g583600.t1.2 | -
Tr_c161h_c_chl | c161 [H] ⇌ c161 [E] | several | - | - | -
NanoG1008_chl | c161acp + glyl3p → acp + 1-hexadec-9-enoyl-sn-glycerol 3-phosphate | H | - | - | -
NanoG0798_chl | H2O [H] + c160acp [H] + 4.2735 enzyme_NanoG0798_chl → H+ [H] + acp [H] + c160 [H] + 4.2735 enzyme_NanoG0798_chl_rev | several | - | Cre09.g388900.t1.2 | -
NanoG0853_chl | ATP C10H12N5O13P3 [H] + CoA [H] + c160 [H] + 4.2735 enzyme_NanoG0853_chl → Diphosphate [H] + AMP C10H12N5O7P [H] + c160coa [H] + 4.2735 enzyme_NanoG0853_chl_rev | several | - | Cre06.g299800.t1.2 or Cre13.g586000.t1.2 or Cre03.g182050.t1.2 or Cre13.g586000.t1.2 | -
NanoG0987_chl | c160coa + glyl3p → CoA + 1-hexadecanoyl-sn-glycerol 3-phosphate | H | - | - | -
NanoG0959_chl | c160acp [H] + 1-hexadecanoyl-sn-glycerol 3-phosphate [H] + 4.2735 enzyme_NanoG0959_chl → acp [H] + 1,2-dihexadecanoyl-sn-glycerol 3-phosphate [H] + 4.2735 enzyme_NanoG0959_chl_rev | several | - | Cre17.g707300.t1.2 | -
NanoG0894_chl | H2O [H] + 1,2-dihexadecanoyl-sn-glycerol 3-phosphate [H] + 4.2735 enzyme_NanoG0894_chl → Phosphate [H] + dag160 [H] + 4.2735 enzyme_NanoG0894_chl_rev | several | - | Cre05.g230900.t1.1 | -
NanoG0975_chl | dag160 [H] + UDPgalactose [H] + 4.2735 enzyme_NanoG0975_chl → H+ [H] + UDP C9H11N2O12P2 [H] + 1,2-Diacyl-3-beta-D-galactosyl-sn-glycerol (n-C16) [H] + 4.2735 enzyme_NanoG0975_chl_rev | several | - | Cre13.g585301.t1.1 | -
NanoG1695_chl | 2 1,2-Diacyl-3-beta-D-galactosyl-sn-glycerol (n-C16) [H] + 4.2735 enzyme_NanoG1695_chl → dag160 [H] + Digalactosyl-diacylglycerol(n-C16) [H] + 4.2735 enzyme_NanoG1695_chl_rev | several | - | Cre13.g583600.t1.2 | -
dag160_c_chl | dag160 [H] → dag160 [E] | several | - | - | -
c160coa_c_chl | c160coa [H] → c160coa [E] | several | - | - | -
@Chl_PMTCOAts_s_chl | c160coa [H] → c160coa [compartment S] | several | - | - | -
@Chl_HDCAts_s_chl | c160 [H] → c160 [compartment S] | several | - | - | -
NanoG1006_chl | c160acp + glyl3p → acp + 1-hexadecanoyl-sn-glycerol 3-phosphate | H | - | - | -
NanoG0791_chl | H+ [H] + mylacp [H] + c140acp [H] + 4.2735 enzyme_NanoG0791_chl → CO2 [H] + acp [H] + opacp [H] + 4.2735 enzyme_NanoG0791_chl_rev | several | - | Cre07.g335300.t1.2 | -
NanoG0805_chl | H2O [H] + c140acp [H] + 4.2735 enzyme_NanoG0805_chl → H+ [H] + acp [H] + c140 [H] + 4.2735 enzyme_NanoG0805_chl_rev | several | - | Cre09.g388900.t1.2 | -